Pathway: Pyrimidine metabolism - Methanococcus maripaludis C5
KEGG pathway mmq00240
Organism: Methanococcus maripaludis C5 (Prokaryotes > Archaea > Methanobacteriota > Methanococcus)
The steps and any description are KEGG's general ones. This genome's genes are matched to them by orthology.
Class: Metabolism > Nucleotide metabolism

De novo pyrimidine biosynthesis, glutamine (+ PRPP) => UMP (module M00051, complete in this genome):
1. L-Glutamine => Carbamoyl phosphate. 2 ATP + L-Glutamine + HCO3- + H2O <=> 2 ADP + Orthophosphate + L-Glutamate + Carbamoyl phosphate (R00575, EC 6.3.5.5). Catalysed by carbamoyl-phosphate synthase large subunit: MmarC5_0581; carbamoyl-phosphate synthase small subunit: MmarC5_1820.
2. Carbamoyl phosphate => N-Carbamoyl-L-aspartate. Carbamoyl phosphate + L-Aspartate <=> Orthophosphate + N-Carbamoyl-L-aspartate (R01397, EC 2.1.3.2). Catalysed by aspartate carbamoyltransferase catalytic subunit: MmarC5_1750; aspartate carbamoyltransferase regulatory subunit: MmarC5_0480.
3. N-Carbamoyl-L-aspartate <=> (S)-Dihydroorotate. (S)-Dihydroorotate + H2O <=> N-Carbamoyl-L-aspartate (R01993, EC 3.5.2.3). Catalysed by dihydroorotase: MmarC5_0585.
4. (S)-Dihydroorotate <=> Orotate. (S)-Dihydroorotate + NAD+ <=> Orotate + H+ + NADH (R01869, EC 1.3.1.14). Catalysed by dihydroorotate dehydrogenase electron transfer subunit: MmarC5_0726; dihydroorotate dehydrogenase (NAD+) catalytic subunit: MmarC5_1198.
5. Orotate + 5-Phospho-alpha-D-ribose 1-diphosphate <=> Orotidine 5'-phosphate. Orotidine 5'-phosphate + Diphosphate <=> Orotate + 5-Phospho-alpha-D-ribose 1-diphosphate (R01870, EC 2.4.2.10). Catalysed by orotate phosphoribosyltransferase: MmarC5_0085.
6. Orotidine 5'-phosphate => UMP. Orotidine 5'-phosphate <=> UMP + CO2 (R00965, EC 4.1.1.23). Catalysed by orotidine-5'-phosphate decarboxylase: MmarC5_1004.

Pyrimidine ribonucleotide biosynthesis, UMP => UDP/UTP,CDP/CTP (module M00052, complete in this genome):
1. UMP <=> UDP. ATP + UMP <=> ADP + UDP (R00158, EC 2.7.4.22). Catalysed by uridylate kinase: MmarC5_1253.
2. UDP <=> UTP. ATP + UDP <=> ADP + UTP (R00156, EC 2.7.4.6). Catalysed by nucleoside-diphosphate kinase: MmarC5_1390.
3. UTP => CTP. ATP + UTP + Ammonia <=> ADP + Orthophosphate + CTP (R00571, EC 6.3.4.2). Catalysed by CTP synthase: MmarC5_0701. Alternatively: ATP + UTP + L-Glutamine + H2O <=> ADP + Orthophosphate + CTP + L-Glutamate (R00573, EC 6.3.4.2). Catalysed by CTP synthase: MmarC5_0701.
4. CTP <=> CDP. ATP + CDP <=> ADP + CTP (R00570, EC 2.7.4.6). Catalysed by nucleoside-diphosphate kinase: MmarC5_1390.

Pyrimidine deoxyribonucleotide biosynthesis, UDP => dTTP (module M00938, partly present):
1. UDP => dUDP. Reaction R02018. No gene is listed for this step.
2. dUDP <=> dUTP. ATP + dUDP <=> ADP + dUTP (R02331, EC 2.7.4.6). Catalysed by nucleoside-diphosphate kinase: MmarC5_1390.
3. dUTP => dUMP. dUTP + H2O <=> dUMP + Diphosphate (R02100, EC 3.6.1.23). Catalysed by dUTP diphosphatase: MmarC5_0514.
4. dUMP => dTMP. dUMP + 5,10-Methylenetetrahydrofolate <=> Dihydrofolate + dTMP (R02101, EC 2.1.1.45). Catalysed by thymidylate synthase: MmarC5_0199.
5. dTMP => dTDP. ATP + dTMP <=> ADP + dTDP (R02094, EC 2.7.4.9). Catalysed by dTMP kinase: MmarC5_0559.
6. dTDP <=> dTTP. ATP + dTDP <=> ADP + dTTP (R02093, EC 2.7.4.6). Catalysed by nucleoside-diphosphate kinase: MmarC5_1390.

Further reactions:
- Uracil => UMP. UMP + Diphosphate <=> Uracil + 5-Phospho-alpha-D-ribose 1-diphosphate (R00966, EC 2.4.2.9). Catalysed by uracil phosphoribosyltransferase: MmarC5_0896.
- UMP => Uridine. UMP + H2O <=> Uridine + Orthophosphate (R00963, EC 3.1.3.5). Catalysed by 5'/3'-nucleotidase: MmarC5_0542.
- UMP => Uracil. UMP + Orthophosphate <=> Uracil + D-Ribose 1,5-bisphosphate (R10838, EC 2.4.2.57). Catalysed by AMP phosphorylase: MmarC5_1346.
- dUMP => dUDP. ATP + dUMP <=> ADP + dUDP (R02098, EC 2.7.4.9). Catalysed by dTMP kinase: MmarC5_0559.
- dUMP => Deoxyuridine. dUMP + H2O <=> Deoxyuridine + Orthophosphate (R02102, EC 3.1.3.5). Catalysed by 5'/3'-nucleotidase: MmarC5_0542.
- dTMP => Thymidine. dTMP + H2O <=> Thymidine + Orthophosphate (R01569, EC 3.1.3.5). Catalysed by 5'/3'-nucleotidase: MmarC5_0542.
- UTP => dUTP. UTP + Formate <=> dUTP + CO2 + H2O (R11635, EC 1.1.98.6). Catalysed by ribonucleoside-triphosphate reductase (formate): MmarC5_1471.
- Cytosine => Uracil. Cytosine + H2O <=> Uracil + Ammonia (R00974, EC 3.5.4.1). Catalysed by cytosine/creatinine deaminase: MmarC5_0677.
- Cytidine => CMP. ATP + Cytidine <=> ADP + CMP (R00513, EC 2.7.1.213). Catalysed by nucleoside kinase: MmarC5_1220.
- CMP => Cytidine. CMP + H2O <=> Cytidine + Orthophosphate (R00511, EC 3.1.3.5). Catalysed by 5'/3'-nucleotidase: MmarC5_0542.
- CMP <=> CDP. ATP + CMP <=> ADP + CDP (R00512, EC 2.7.4.25). Catalysed by CMP/dCMP kinase: MmarC5_0979.
- CMP => Cytosine. CMP + Orthophosphate <=> Cytosine + D-Ribose 1,5-bisphosphate (R10837, EC 2.4.2.57). Catalysed by AMP phosphorylase: MmarC5_1346.
- dCDP <=> dCTP. ATP + dCDP <=> ADP + dCTP (R02326, EC 2.7.4.6). Catalysed by nucleoside-diphosphate kinase: MmarC5_1390.
- dCMP => Deoxycytidine. dCMP + H2O <=> Deoxycytidine + Orthophosphate (R01664, EC 3.1.3.5). Catalysed by 5'/3'-nucleotidase: MmarC5_0542.
- dCMP <=> dCDP. ATP + dCMP <=> ADP + dCDP (R01665, EC 2.7.4.25). Catalysed by CMP/dCMP kinase: MmarC5_0979.
- 2'-Deoxy-5-hydroxymethylcytidine-5'-diphosphate => 2'-Deoxy-5-hydroxymethylcytidine-5'-triphosphate. 2'-Deoxy-5-hydroxymethylcytidine-5'-diphosphate + ATP <=> 2'-Deoxy-5-hydroxymethylcytidine-5'-triphosphate + ADP (R00139, EC 2.7.4.6). Catalysed by nucleoside-diphosphate kinase: MmarC5_1390.
- dCTP => dUMP. dCTP + 2 H2O <=> dUMP + Diphosphate + Ammonia (R07307, EC 3.5.4.30). Catalysed by dCTP deaminase (dUMP-forming): MmarC5_0152.
- CTP => dCTP. CTP + Formate <=> dCTP + CO2 + H2O (R11636, EC 1.1.98.6). Catalysed by ribonucleoside-triphosphate reductase (formate): MmarC5_1471.
- 5-Methylcytosine => Thymine. 5-Methylcytosine + H2O <=> Thymine + Ammonia (R01411, EC 3.5.4.1). Catalysed by cytosine/creatinine deaminase: MmarC5_0677.
- 3'-UMP => Uridine. 3'-UMP + H2O <=> Uridine + Orthophosphate (R01877, EC 3.1.3.6). Catalysed by 5'/3'-nucleotidase: MmarC5_0542.
- 3'-CMP => Cytidine. 3'-CMP + H2O <=> Cytidine + Orthophosphate (R02370, EC 3.1.3.6). Catalysed by 5'/3'-nucleotidase: MmarC5_0542.

Compounds on the reference map, across all species:
UDP; DNA; RNA; CMP; CTP; L-Glutamine; UTP; Urea; beta-Alanine; UMP; Uracil; CDP; 5-Phospho-alpha-D-ribose 1-diphosphate; Carbamoyl phosphate; Thymine; Thymidine; 3-Oxopropanoate; dCMP; Orotate; Uridine; (S)-Dihydroorotate; dTDP; dTMP; dUMP; Cytosine; Malonate; 5,6-Dihydrouracil; N-Carbamoyl-L-aspartate; dCTP; dTTP; dUTP; Cytidine; Deoxyuridine; 2-Deoxy-D-ribose 1-phosphate; dCDP; Barbiturate; Deoxycytidine; 3',5'-Cyclic CMP; 3-Hydroxypropanoate; Orotidine 5'-phosphate; Pseudouridine 5'-phosphate; (R)-3-Amino-2-methylpropanoate; dUDP; 3'-UMP; Carbamate; Pseudouridine; Methylmalonate; 2',3'-Cyclic CMP; 2',3'-Cyclic UMP; 5-Methylcytosine; 3-Ureidopropionate; 5-Hydroxymethyldeoxycytidylate; 5-Methylbarbiturate; 3'-CMP; P1,P4-Bis(5'-uridyl) tetraphosphate; 2'-Deoxy-5-hydroxymethylcytidine-5'-diphosphate; 2'-Deoxy-5-hydroxymethylcytidine-5'-triphosphate; 3-Oxo-3-ureidopropanoate; (Z)-3-Ureidoacrylate peracid; (Z)-3-Peroxyaminoacrylate; Aminoacrylate; Ureidoacrylate; 3-Oxo-3-ureidoisobutyrate; (R)-5,6-Dihydrothymine; (R)-3-Ureidoisobutyrate; 3',5'-Cyclic UMP

Modules complete in this genome:
- De novo pyrimidine biosynthesis, glutamine (+ PRPP) => UMP (M00051)
- Pyrimidine ribonucleotide biosynthesis, UMP => UDP/UTP,CDP/CTP (M00052)

Related pathways:
- Pentose phosphate pathway; Arginine biosynthesis; Alanine, aspartate and glutamate metabolism; Valine, leucine and isoleucine degradation; beta-Alanine metabolism
